Lactobacillus reuteri strain 111v (Tjmoutinho/Lactobacillus): Exchange and demand reactions
Organism: Limosilactobacillus reuteri
81 reactions.

Boundary reactions, extracellular, both ways: Urea; H+; L-methionine R-oxide; Pb; Glycine; Salicin; Cd2+; GLUM; D-Fructose; H2O; L-Glutamate; Na+; Cu2+; Glycerol-3-phosphate; L-Arabinose; D-Mannitol; GLCN; NH3; L-Arginine; Ornithine; Fe2+; Maltose; Nicotinamide ribonucleotide; Glycerol; Phosphate; L-Methionine; Zn2+; D-Glucose; Sucrose; Dulcose; D-Serine; L-Serine; Xylose; D-Methionine; N-Acetyl-D-glucosamine; Ursin; XAN; Riboflavin; Sorbitol; D-Alanine; Galactose; Mg; L-Malate; D-Mannose; L-Lysine; fe3; Mn2+; Co2+; L-Methionine S-oxide; Cl-; 2-Oxoglutarate; Hg2+; TRHL; HYXN; BIOT; O2; Uracil; L-Glutamine; K+; Thiamin; CELB; CO2; Ca2+; L-Valine; L-Tryptophan; L-Histidine; Spermidine; S-Ribosylhomocysteine; L-Isoleucine; Guanosine; CoA; L-Tyrosine; Heme; Folate; ocdca; 4-Hydroxybenzoate; L-Leucine; Sulfate; Menaquinone 7; L-Phenylalanine.
Boundary reactions, cytosol, both ways: Biomass.